# Thiamine metabolism - Sphingobium sp. SYK-6
KEGG pathway ssy00730
Organism: Sphingobium sp. SYK-6 (Prokaryotes > Bacteria > Alphaproteobacteria > Sphingobium)
Projected from a reference pathway through KEGG orthologs, so not all of it need apply to this organism.
Class: Metabolism > Metabolism of cofactors and vitamins

## Thiamine biosynthesis, prokaryotes, AIR (+ DXP/tyrosine) => TMP/TPP (module M00127, partly present)
Step 1: Sulfur-carrier protein => Adenylyl-[sulfur-carrier protein]. Reaction R07459. No gene is listed for this step.
Step 2: Adenylyl-[sulfur-carrier protein] => Thiocarboxy-[sulfur-carrier protein]. Reaction R07461. No gene is listed for this step.
Step 3: New starting compound: L-Tyrosine => Iminoglycine. Reaction R10246. No gene is listed for this step.
Step 4: 1-Deoxy-D-xylulose 5-phosphate + Iminoglycine + Thiocarboxy-[sulfur-carrier protein] => 2-[(2R,5Z)-2-Carboxy-4-methylthiazol-5(2H)-ylidene]ethyl phosphate. 1-Deoxy-D-xylulose 5-phosphate + Iminoglycine + Thiocarboxy-[sulfur-carrier protein] <=> 2-[(2R,5Z)-2-Carboxy-4-methylthiazol-5(2H)-ylidene]ethyl phosphate + Sulfur-carrier protein + 2 H2O (R10247, EC 2.8.1.10). Catalysed by thiazole synthase: thiS_thiG (SLG_16300).
Step 5: 2-[(2R,5Z)-2-Carboxy-4-methylthiazol-5(2H)-ylidene]ethyl phosphate => 2-(2-Carboxy-4-methylthiazol-5-yl)ethyl phosphate. Reaction R09977. No gene is listed for this step.
Step 6: New starting compound: Aminoimidazole ribotide => 4-Amino-2-methyl-5-(phosphooxymethyl)pyrimidine. Aminoimidazole ribotide + S-Adenosyl-L-methionine <=> 4-Amino-2-methyl-5-(phosphooxymethyl)pyrimidine + 5'-Deoxyadenosine + L-Methionine + Formate + CO (R03472, EC 4.1.99.17). Catalysed by phosphomethylpyrimidine synthase: thiC (SLG_03470).
Step 7: 4-Amino-2-methyl-5-(phosphooxymethyl)pyrimidine => 4-Amino-5-hydroxymethyl-2-methylpyrimidine diphosphate. ATP + 4-Amino-2-methyl-5-(phosphooxymethyl)pyrimidine <=> ADP + 4-Amino-5-hydroxymethyl-2-methylpyrimidine diphosphate (R04509, EC 2.7.4.7). Catalysed by hydroxymethylpyrimidine/phosphomethylpyrimidine kinase: thiD (SLG_22630).
Step 8: 4-Amino-5-hydroxymethyl-2-methylpyrimidine diphosphate + 2-(2-Carboxy-4-methylthiazol-5-yl)ethyl phosphate => Thiamin monophosphate. 4-Amino-5-hydroxymethyl-2-methylpyrimidine diphosphate + 2-(2-Carboxy-4-methylthiazol-5-yl)ethyl phosphate <=> Thiamin monophosphate + Diphosphate + CO2 (R10712, EC 2.5.1.3). Catalysed by thiamine-phosphate pyrophosphorylase: thiE (SLG_23290).
Step 9: Thiamin monophosphate => Thiamin diphosphate. ATP + Thiamin monophosphate <=> ADP + Thiamin diphosphate (R00617, EC 2.7.4.16). Catalysed by thiamine-monophosphate kinase: thiL (SLG_35180).

## Thiamine salvage pathway, HMP/HET => TMP (module M00899, partly present)
Step 1: 5-(2-Hydroxyethyl)-4-methylthiazole => 4-Methyl-5-(2-phosphooxyethyl)thiazole. Reaction R04448. No gene is listed for this step.
Step 2: New starting compound: 4-Amino-5-hydroxymethyl-2-methylpyrimidine => 4-Amino-2-methyl-5-(phosphooxymethyl)pyrimidine. ATP + 4-Amino-5-hydroxymethyl-2-methylpyrimidine <=> ADP + 4-Amino-2-methyl-5-(phosphooxymethyl)pyrimidine (R03471, EC 2.7.1.49). Catalysed by hydroxymethylpyrimidine/phosphomethylpyrimidine kinase: thiD.
Step 3: 4-Amino-2-methyl-5-(phosphooxymethyl)pyrimidine => 4-Amino-5-hydroxymethyl-2-methylpyrimidine diphosphate. Reaction R04509 (thiD), as in step 7 of module M00127.
Step 4: 4-Amino-5-hydroxymethyl-2-methylpyrimidine diphosphate + 4-Methyl-5-(2-phosphooxyethyl)thiazole => Thiamin monophosphate. 4-Amino-5-hydroxymethyl-2-methylpyrimidine diphosphate + 4-Methyl-5-(2-phosphooxyethyl)thiazole <=> Diphosphate + Thiamin monophosphate (R03223, EC 2.5.1.3). Catalysed by thiamine-phosphate pyrophosphorylase: thiE.

## Further reactions
Thiamin monophosphate => Thiamine. Thiamin monophosphate + H2O <=> Thiamine + Orthophosphate (R02135, EC 3.1.3.1). Catalysed by alkaline phosphatase: phoA (SLG_28000).
Thiamin diphosphate => Thiamin triphosphate. Thiamin diphosphate + ADP <=> Thiamin triphosphate + AMP (R11319, EC 2.7.4.3). Catalysed by adenylate kinase: adk (SLG_35430).
D-Glyceraldehyde 3-phosphate + Pyruvate => 1-Deoxy-D-xylulose 5-phosphate. Pyruvate + D-Glyceraldehyde 3-phosphate <=> 1-Deoxy-D-xylulose 5-phosphate + CO2 (R05636, EC 2.2.1.7). Catalysed by 1-deoxy-D-xylulose-5-phosphate synthase: dxs (SLG_05540).
[Enzyme]-cysteine + L-Cysteine => [Enzyme]-S-sulfanylcysteine. [Enzyme]-cysteine + L-Cysteine <=> [Enzyme]-S-sulfanylcysteine + L-Alanine (R07460, EC 2.8.1.7). Catalysed by cysteine desulfurase: iscS (SLG_13370), iscS (SLG_13380).
